Glutathione metabolism in Ruminococcus gauvreauii DSM 19829
Subsystem of AGORA 1.03 Ruminococcus gauvreauii DSM 19829, a genome-scale metabolic model of Ruminococcus gauvreauii DSM 19829. It holds 3 reactions and 4 genes.

reaction | equation | compartment | EC | gene rule | PMID
Alanyl Aminopeptidase (Cys-Gly) | L-cysteinylglycine + H2O -> L-cysteine + Glycine | cytosol | 3.4.11.1, 3.4.11.2, 3.4.11.23 | g.207264.CDS.1180 or g.207264.CDS.97 or g.207264.CDS.1839 | -
Gamma-Glutamylcysteine Synthetase | ATP + L-cysteine + L-glutamate(1-) -> ADP + gamma-L-Glutamyl-L-cysteine + H+ + phosphate | cytosol | 6.3.2.2 | g.207264.CDS.3074 | -
Gamma-glutamyltransferase | L-cysteinylglycine + L-glutamate(1-) -> Reduced glutathione + H2O | cytosol | - | unknown gene | -